35814.53 (emmamglass/ProbioticsAndWomensHealth): Phosphonate and phosphinate metabolism
Organism: Bordetella holmesii
3 reactions and 6 genes.
The model file names no subsystems; reactions are grouped by the subsystem or pathway that their identifiers have in BiGG, VMH, KEGG or MetaCyc, so a group may be only a fragment of its pathway.
Gene identifiers with a prefix, such as bho:D560_2397, appear to be sequence matches in KEGG and can belong to other species.

1. 2-Phosphonoacetaldehyde phosphonohydrolase, EC 3.11.1.1
   Phosphonoacetaldehyde + H2O -> Acetaldehyde + Phosphate + H+  (cytosol)
   Genes: bho:D560_2397 or bhz:ACR54_03229

2. acetyl-CoA:demethylphosphinothricin N-acetyltransferase, EC 2.3.1.-, 2.3.1.183
   Demethylphosphinothricin + Acetyl-CoA <-> N-Adpt + CoA + H+  (cytosol)
   Genes: sxi:SXIM_43020 or strf:ASR50_19280 or ssia:A7J05_20630

3. Phosphoenolpyruvate 2,3-phosphonomutase, EC 5.4.2.9
   3-Phosphonopyruvate -> Phosphoenolpyruvate + H+  (cytosol)
   Genes: bho:D560_3796